Transport in an organism or community that the file does not name (part 66 of 111)
Subsystem of modelKMX_Inulinase (edkerk/pcSecYeastSpecies), a genome-scale metabolic model of an organism or community that the file does not name. It holds 21474 reactions and 269 genes.
The model file names no subsystems; reactions are grouped by the subsystem or pathway that their identifiers have in BiGG, VMH, KEGG or MetaCyc, so a group may be only a fragment of its pathway.

11202. KLMA_50284_ERNG_NG_OSTC_complex ER N-glycosylation (KLMA_50284_ERNG_NG_sec_OSTC_complex)
   Glucose(3)Mannose(9)GlucoseNAc(2)-PP-dolichol [endoplasmic reticulum] + KLMA_50284 [endoplasmic reticulum] -> dolichyl phosphate[endoplasmic reticulum] + KLMA_50284_G3M9 [endoplasmic reticulum]

11203. KLMA_50284_export sp to cytosol (KLMA_50284_export_sp_to_c)
   KLMA_50284_sp [endoplasmic reticulum] -> KLMA 50284 sp [cytoplasm]

11204. KLMA 50284 M9 ERADM sec Sbh1p Sss1p Ssh1p Cdc48p Ubx2p Ufd1p Npl4p complex (KLMA_50284_ERADM_sec_Sbh1p_Sss1p_Ssh1p_Cdc48p_Ubx2p_Ufd1p_Npl4p_complex)
   8 Ubiquitin for Transfer [cytoplasm] + KLMA_50284_M9_misf_G5 [endoplasmic reticulum] -> 8 Ubiquitin [cytoplasm] + KLMA 50284 M9 misf G6 [cytoplasm]

11205. KLMA 50284 M9 ERAD sec Dsk2p Rad23p Png1p Uba1p complex (KLMA_50284_ERAD7A_sec_Dsk2p_Rad23p_Png1p_Uba1p_complex)
   KLMA 50284 M9 misf G6 [cytoplasm] -> 2 N-acetyl-alpha-D-glucosamine 1-phosphate [cytoplasm] + 7 D-mannose [endoplasmic reticulum] + KLMA 50284 misfolding [cytoplasm]

11206. KLMA 50284 M8 GNG G4 mature GLER COPI formation Arf1p Gea1p Gea2p Rer1p Erd2p Cop1p Sec26p Sec27p Sec21p Ret2p Sec28p Ret3p (KLMA_50284_GLER_COPI_formation_sec_Arf1p_Gea1p_Gea2p_Rer1p_Erd2p_Cop1p_Sec26p_Sec27p_Sec21p_Ret2p_Sec28p_Ret3p_complex)
   2 H2O [cytoplasm] + 2 GTP [cytoplasm] + KLMA 50284 M8 GNG G4 mature[Golgi] [Golgi] -> 2 H+ [cytoplasm] + 2 phosphate [cytoplasm] + 2 GDP [cytoplasm] + KLMA 50284 M8 GNG G4 mature COPI G1 [cytoplasm]

11207. KLMA 50284 M8 GNG G4 mature GLER COPI uncoating and fission Rer1p Ret2p Cop1p Sec27p Sec21p Bet1p (KLMA_50284_GLER_COPI_uncoating_and_fission_sec_Rer1p_Ret2p_Cop1p_Sec27p_Sec21p_Bet1p_complex)
   KLMA 50284 M8 GNG G4 mature COPI G1 [cytoplasm] -> KLMA_50284_mature [endoplasmic reticulum]

11208. KLMA_50290 Signal peptidase (KLMA_50290_co_translation_TC_sec_SPC_complex)
   H2O [cytoplasm] + KLMA 50290 translocate 3 [cytoplasm] -> KLMA_50290 [endoplasmic reticulum] + KLMA_50290_sp [endoplasmic reticulum]

11209. KLMA_50290_ERNG_NG_OSTC_complex ER N-glycosylation (KLMA_50290_ERNG_NG_sec_OSTC_complex)
   8 Glucose(3)Mannose(9)GlucoseNAc(2)-PP-dolichol [endoplasmic reticulum] + KLMA_50290 [endoplasmic reticulum] -> 8 dolichyl phosphate[endoplasmic reticulum] + KLMA_50290_G3M9 [endoplasmic reticulum]

11210. KLMA_50290_export sp to cytosol (KLMA_50290_export_sp_to_c)
   KLMA_50290_sp [endoplasmic reticulum] -> KLMA 50290 sp [cytoplasm]

11211. KLMA_50290_M9_Survaliancecplx formation of misfoled protein_Yos9p_Hrd1p_Hrd3p (KLMA_50290_ERADL_sec_Sbh1p_Sss1p_Ssh1p_Cdc48p_Ubx2p_Ufd1p_Npl4p_complex)
   8 Ubiquitin for Transfer [cytoplasm] + KLMA_50290_M9_misf_G5 [endoplasmic reticulum] -> 8 Ubiquitin [cytoplasm] + KLMA 50290 M9 misf G6 [cytoplasm]

11212. KLMA 50290 M9 ERAD sec Dsk2p Rad23p Png1p Uba1p complex (KLMA_50290_ERAD7A_sec_Dsk2p_Rad23p_Png1p_Uba1p_complex)
   KLMA 50290 M9 misf G6 [cytoplasm] -> 16 N-acetyl-alpha-D-glucosamine 1-phosphate [cytoplasm] + 56 D-mannose [endoplasmic reticulum] + KLMA 50290 misfolding [cytoplasm]

11213. KLMA 50290 M8 GNG G4 mature LDSV Arf1p Sec3p Sec5p Sec6p Sec8p Sec10p Sec15p Exo70p Exo84p Sec4p Chc1p Clc1p (KLMA_50290_LDSV_sec_Arf1p_Sec3p_Sec5p_Sec6p_Sec8p_Sec10p_Sec15p_Exo70p_Exo84p_Sec4p_Chc1p_Clc1p_complex)
   H2O [cytoplasm] + GTP [cytoplasm] + KLMA 50290 M8 GNG G4 mature[Golgi] [Golgi] -> H+ [cytoplasm] + phosphate [cytoplasm] + GDP [cytoplasm] + KLMA_50290_folding [cell envelope]

11214. r_1222_5_complex_formation
   KLMA_50290_folding [cell envelope] -> r 1222 5 complex [cytoplasm]

11215. r_1232_5_complex_formation
   KLMA_50290_folding [cell envelope] -> r 1232 5 complex [cytoplasm]

11216. r_1234_5_complex_formation
   KLMA_50290_folding [cell envelope] -> r 1234 5 complex [cytoplasm]

11217. r_1236_5_complex_formation
   KLMA_50290_folding [cell envelope] -> r 1236 5 complex [cytoplasm]

11218. r_1240_5_complex_formation
   KLMA_50290_folding [cell envelope] -> r 1240 5 complex [cytoplasm]

11219. r_1248_10_complex_formation
   KLMA_50290_folding [cell envelope] -> r 1248 10 complex [cytoplasm]

11220. r_1260_10_complex_formation
   KLMA_50290_folding [cell envelope] -> r 1260 10 complex [cytoplasm]

11221. r_1276_5_complex_formation
   KLMA_50290_folding [cell envelope] -> r 1276 5 complex [cytoplasm]

11222. r_1277_5_complex_formation
   KLMA_50290_folding [cell envelope] -> r 1277 5 complex [cytoplasm]

11223. r_1278_5_complex_formation
   KLMA_50290_folding [cell envelope] -> r 1278 5 complex [cytoplasm]

11224. r_1288_5_complex_formation
   KLMA_50290_folding [cell envelope] -> r 1288 5 complex [cytoplasm]

11225. r_1307_5_complex_formation
   KLMA_50290_folding [cell envelope] -> r 1307 5 complex [cytoplasm]

11226. r_1308_5_complex_formation
   KLMA_50290_folding [cell envelope] -> r 1308 5 complex [cytoplasm]

11227. Importing KLMA_50295 into n (KLMA_50295_importing_n)
   KLMA 50295 peptide [cytoplasm] -> KLMA 50295 peptide [nucleus]

11228. export KLMA_50295 subunit from n (KLMA_50295_subunit_export_n)
   KLMA 50295 subunit [nucleus] -> KLMA 50295 subunit [cytoplasm]

11229. Importing KLMA_50297 into m (KLMA_50297_importing_m)
   KLMA 50297 peptide [cytoplasm] -> KLMA 50297 peptide [mitochondrion]

11230. export KLMA_50297 subunit from m (KLMA_50297_subunit_export_m)
   KLMA 50297 subunit [mitochondrion] -> KLMA 50297 subunit [cytoplasm]

11231. Importing KLMA_50301 into m (KLMA_50301_importing_m)
   KLMA 50301 peptide [cytoplasm] -> KLMA 50301 peptide [mitochondrion]

11232. export KLMA_50301 subunit from m (KLMA_50301_subunit_export_m)
   KLMA 50301 subunit [mitochondrion] -> KLMA 50301 subunit [cytoplasm]

11233. KLMA_50327 Signal peptidase (KLMA_50327_co_translation_TC_sec_SPC_complex)
   H2O [cytoplasm] + KLMA 50327 translocate 3 [cytoplasm] -> KLMA_50327 [endoplasmic reticulum] + KLMA_50327_sp [endoplasmic reticulum]

11234. KLMA_50327_OG_EROG_Pmt2p_Pmt5p_Pmt1p_Pmt6p_Pmt4p_Pmt3p_complex ER O-glycosylation (KLMA_50327_OG_EROG_sec_Pmt2p_Pmt5p_Pmt1p_Pmt6p_Pmt4p_Pmt3p_complex)
   dolichyl D-mannosyl phosphate [endoplasmic reticulum] + KLMA_50327 [endoplasmic reticulum] -> dolichyl phosphate[endoplasmic reticulum] + KLMA_50327_OG_M1 [endoplasmic reticulum]

11235. KLMA_50327_OG_M1_ERNG_NG_OSTC_complex ER N-glycosylation (KLMA_50327_ERNG_NG_sec_OSTC_complex)
   5 Glucose(3)Mannose(9)GlucoseNAc(2)-PP-dolichol [endoplasmic reticulum] + KLMA_50327_OG_M1 [endoplasmic reticulum] -> 5 dolichyl phosphate[endoplasmic reticulum] + KLMA_50327_OG_M1_G3M9 [endoplasmic reticulum]

11236. KLMA_50327_export sp to cytosol (KLMA_50327_export_sp_to_c)
   KLMA_50327_sp [endoplasmic reticulum] -> KLMA 50327 sp [cytoplasm]

11237. KLMA_50327_OG_M1_M9_Survaliancecplx formation of misfoled protein_Yos9p_Hrd1p_Hrd3p (KLMA_50327_ERADL_sec_Sbh1p_Sss1p_Ssh1p_Cdc48p_Ubx2p_Ufd1p_Npl4p_complex)
   8 Ubiquitin for Transfer [cytoplasm] + KLMA_50327_OG_M1_M9_misf_G5 [endoplasmic reticulum] -> 8 Ubiquitin [cytoplasm] + KLMA 50327 OG M1 M9 misf G6 [cytoplasm]

11238. KLMA 50327 OG M1 M9 ERAD sec Dsk2p Rad23p Png1p Uba1p complex (KLMA_50327_ERAD7A_sec_Dsk2p_Rad23p_Png1p_Uba1p_complex)
   KLMA 50327 OG M1 M9 misf G6 [cytoplasm] -> 10 N-acetyl-alpha-D-glucosamine 1-phosphate [cytoplasm] + 36 D-mannose [endoplasmic reticulum] + KLMA 50327 misfolding [cytoplasm]

11239. KLMA 50327 OG M1 M8 GNG G4 GOG G2 mature LDSV Arf1p Sec3p Sec5p Sec6p Sec8p Sec10p Sec15p Exo70p Exo84p Sec4p Chc1p Clc1p (KLMA_50327_LDSV_sec_Arf1p_Sec3p_Sec5p_Sec6p_Sec8p_Sec10p_Sec15p_Exo70p_Exo84p_Sec4p_Chc1p_Clc1p_complex)
   H2O [cytoplasm] + GTP [cytoplasm] + KLMA 50327 OG M1 M8 GNG G4 GOG G2 mature[Golgi] [Golgi] -> H+ [cytoplasm] + phosphate [cytoplasm] + GDP [cytoplasm] + KLMA_50327_folding [cell envelope]

11240. r_1415_12_fwd_complex_formation
   KLMA_50327_folding [cell envelope] -> r 1415 12 fwd complex [cytoplasm]

11241. r_1415_12_rvs_complex_formation
   KLMA_50327_folding [cell envelope] -> r 1415 12 rvs complex [cytoplasm]

11242. r_1435_12_fwd_complex_formation
   KLMA_50327_folding [cell envelope] -> r 1435 12 fwd complex [cytoplasm]

11243. r_1435_12_rvs_complex_formation
   KLMA_50327_folding [cell envelope] -> r 1435 12 rvs complex [cytoplasm]

11244. r_1436_12_fwd_complex_formation
   KLMA_50327_folding [cell envelope] -> r 1436 12 fwd complex [cytoplasm]

11245. r_1436_12_rvs_complex_formation
   KLMA_50327_folding [cell envelope] -> r 1436 12 rvs complex [cytoplasm]

11246. r_1441_12_fwd_complex_formation
   KLMA_50327_folding [cell envelope] -> r 1441 12 fwd complex [cytoplasm]

11247. r_1441_12_rvs_complex_formation
   KLMA_50327_folding [cell envelope] -> r 1441 12 rvs complex [cytoplasm]

11248. r_1459_12_fwd_complex_formation
   KLMA_50327_folding [cell envelope] -> r 1459 12 fwd complex [cytoplasm]

11249. r_1459_12_rvs_complex_formation
   KLMA_50327_folding [cell envelope] -> r 1459 12 rvs complex [cytoplasm]

11250. r_1471_12_fwd_complex_formation
   KLMA_50327_folding [cell envelope] -> r 1471 12 fwd complex [cytoplasm]

11251. r_1471_12_rvs_complex_formation
   KLMA_50327_folding [cell envelope] -> r 1471 12 rvs complex [cytoplasm]

11252. r_1472_12_fwd_complex_formation
   KLMA_50327_folding [cell envelope] -> r 1472 12 fwd complex [cytoplasm]

11253. r_1472_12_rvs_complex_formation
   KLMA_50327_folding [cell envelope] -> r 1472 12 rvs complex [cytoplasm]

11254. r_1479_12_fwd_complex_formation
   KLMA_50327_folding [cell envelope] -> r 1479 12 fwd complex [cytoplasm]

11255. r_1479_12_rvs_complex_formation
   KLMA_50327_folding [cell envelope] -> r 1479 12 rvs complex [cytoplasm]

11256. r_1489_12_complex_formation
   KLMA_50327_folding [cell envelope] -> r 1489 12 complex [cytoplasm]

11257. r_1490_14_fwd_complex_formation
   KLMA_50327_folding [cell envelope] -> r 1490 14 fwd complex [cytoplasm]

11258. r_1490_14_rvs_complex_formation
   KLMA_50327_folding [cell envelope] -> r 1490 14 rvs complex [cytoplasm]

11259. r_1492_7_fwd_complex_formation
   KLMA_50327_folding [cell envelope] -> r 1492 7 fwd complex [cytoplasm]

11260. r_1492_7_rvs_complex_formation
   KLMA_50327_folding [cell envelope] -> r 1492 7 rvs complex [cytoplasm]

11261. r_1493_12_fwd_complex_formation
   KLMA_50327_folding [cell envelope] -> r 1493 12 fwd complex [cytoplasm]

11262. r_1493_12_rvs_complex_formation
   KLMA_50327_folding [cell envelope] -> r 1493 12 rvs complex [cytoplasm]

11263. r_1494_12_fwd_complex_formation
   KLMA_50327_folding [cell envelope] -> r 1494 12 fwd complex [cytoplasm]

11264. r_1494_12_rvs_complex_formation
   KLMA_50327_folding [cell envelope] -> r 1494 12 rvs complex [cytoplasm]

11265. KLMA_50332_Post_translation_PSTA_sec_BIP_NEFS_complex
   15 ATP [cytoplasm] + 15 H2O [cytoplasm] + KLMA 50332 translocate 3 [cytoplasm] -> 15 H+ [cytoplasm] + 15 ADP [cytoplasm] + 15 phosphate [cytoplasm] + KLMA_50332 [endoplasmic reticulum]

11266. KLMA_50332_Survaliancecplx formation of misfoled protein_Yos9p_Hrd1p_Hrd3p (KLMA_50332_ERADL_sec_Sbh1p_Sss1p_Ssh1p_Cdc48p_Ubx2p_Ufd1p_Npl4p_complex)
   8 Ubiquitin for Transfer [cytoplasm] + KLMA_50332_misf_G5 [endoplasmic reticulum] -> 8 Ubiquitin [cytoplasm] + KLMA 50332 misf G6 [cytoplasm]

11267. KLMA 50332 mature LDSV Arf1p Sec3p Sec5p Sec6p Sec8p Sec10p Sec15p Exo70p Exo84p Sec4p Chc1p Clc1p (KLMA_50332_LDSV_sec_Arf1p_Sec3p_Sec5p_Sec6p_Sec8p_Sec10p_Sec15p_Exo70p_Exo84p_Sec4p_Chc1p_Clc1p_complex)
   H2O [cytoplasm] + GTP [cytoplasm] + KLMA 50332 mature[Golgi] [Golgi] -> H+ [cytoplasm] + phosphate [cytoplasm] + GDP [cytoplasm] + KLMA_50332_folding [cell envelope]

11268. r_1310_8_fwd_complex_formation
   KLMA_50332_folding [cell envelope] -> r 1310 8 fwd complex [cytoplasm]

11269. r_1310_8_rvs_complex_formation
   KLMA_50332_folding [cell envelope] -> r 1310 8 rvs complex [cytoplasm]

11270. r_1360_8_fwd_complex_formation
   KLMA_50332_folding [cell envelope] -> r 1360 8 fwd complex [cytoplasm]

11271. r_1360_8_rvs_complex_formation
   KLMA_50332_folding [cell envelope] -> r 1360 8 rvs complex [cytoplasm]

11272. r_1478_20_fwd_complex_formation
   KLMA_50332_folding [cell envelope] -> r 1478 20 fwd complex [cytoplasm]

11273. r_1478_20_rvs_complex_formation
   KLMA_50332_folding [cell envelope] -> r 1478 20 rvs complex [cytoplasm]

11274. Importing KLMA_50333 into m (KLMA_50333_importing_m)
   KLMA 50333 peptide [cytoplasm] -> KLMA 50333 peptide [mitochondrion]

11275. export KLMA_50333 subunit from m (KLMA_50333_subunit_export_m)
   KLMA 50333 subunit [mitochondrion] -> KLMA 50333 subunit [cytoplasm]

11276. KLMA_50360_Post_translation_PSTA_sec_BIP_NEFS_complex
   14 ATP [cytoplasm] + 14 H2O [cytoplasm] + KLMA 50360 translocate 3 [cytoplasm] -> 14 H+ [cytoplasm] + 14 ADP [cytoplasm] + 14 phosphate [cytoplasm] + KLMA_50360 [endoplasmic reticulum]

11277. KLMA_50360_Survaliancecplx formation of misfoled protein_Yos9p_Hrd1p_Hrd3p (KLMA_50360_ERADL_sec_Sbh1p_Sss1p_Ssh1p_Cdc48p_Ubx2p_Ufd1p_Npl4p_complex)
   8 Ubiquitin for Transfer [cytoplasm] + KLMA_50360_misf_G5 [endoplasmic reticulum] -> 8 Ubiquitin [cytoplasm] + KLMA 50360 misf G6 [cytoplasm]

11278. KLMA 50360 mature LDSV Arf1p Sec3p Sec5p Sec6p Sec8p Sec10p Sec15p Exo70p Exo84p Sec4p Chc1p Clc1p (KLMA_50360_LDSV_sec_Arf1p_Sec3p_Sec5p_Sec6p_Sec8p_Sec10p_Sec15p_Exo70p_Exo84p_Sec4p_Chc1p_Clc1p_complex)
   H2O [cytoplasm] + GTP [cytoplasm] + KLMA 50360 mature[Golgi] [Golgi] -> H+ [cytoplasm] + phosphate [cytoplasm] + GDP [cytoplasm] + KLMA_50360_folding [cell envelope]

11279. r_1321_8_fwd_complex_formation
   KLMA_50360_folding [cell envelope] -> r 1321 8 fwd complex [cytoplasm]

11280. r_1321_8_rvs_complex_formation
   KLMA_50360_folding [cell envelope] -> r 1321 8 rvs complex [cytoplasm]

11281. r_1323_8_fwd_complex_formation
   KLMA_50360_folding [cell envelope] -> r 1323 8 fwd complex [cytoplasm]

11282. r_1323_8_rvs_complex_formation
   KLMA_50360_folding [cell envelope] -> r 1323 8 rvs complex [cytoplasm]

11283. r_1324_8_fwd_complex_formation
   KLMA_50360_folding [cell envelope] -> r 1324 8 fwd complex [cytoplasm]

11284. r_1324_8_rvs_complex_formation
   KLMA_50360_folding [cell envelope] -> r 1324 8 rvs complex [cytoplasm]

11285. r_1326_7_fwd_complex_formation
   KLMA_50360_folding [cell envelope] -> r 1326 7 fwd complex [cytoplasm]

11286. r_1326_7_rvs_complex_formation
   KLMA_50360_folding [cell envelope] -> r 1326 7 rvs complex [cytoplasm]

11287. r_1331_8_fwd_complex_formation
   KLMA_50360_folding [cell envelope] -> r 1331 8 fwd complex [cytoplasm]

11288. r_1331_8_rvs_complex_formation
   KLMA_50360_folding [cell envelope] -> r 1331 8 rvs complex [cytoplasm]

11289. r_1334_8_fwd_complex_formation
   KLMA_50360_folding [cell envelope] -> r 1334 8 fwd complex [cytoplasm]

11290. r_1334_8_rvs_complex_formation
   KLMA_50360_folding [cell envelope] -> r 1334 8 rvs complex [cytoplasm]

11291. r_1335_8_fwd_complex_formation
   KLMA_50360_folding [cell envelope] -> r 1335 8 fwd complex [cytoplasm]

11292. r_1335_8_rvs_complex_formation
   KLMA_50360_folding [cell envelope] -> r 1335 8 rvs complex [cytoplasm]

11293. r_1336_8_fwd_complex_formation
   KLMA_50360_folding [cell envelope] -> r 1336 8 fwd complex [cytoplasm]

11294. r_1336_8_rvs_complex_formation
   KLMA_50360_folding [cell envelope] -> r 1336 8 rvs complex [cytoplasm]

11295. r_1337_8_fwd_complex_formation
   KLMA_50360_folding [cell envelope] -> r 1337 8 fwd complex [cytoplasm]

11296. r_1337_8_rvs_complex_formation
   KLMA_50360_folding [cell envelope] -> r 1337 8 rvs complex [cytoplasm]

11297. r_1338_8_fwd_complex_formation
   KLMA_50360_folding [cell envelope] -> r 1338 8 fwd complex [cytoplasm]

11298. r_1338_8_rvs_complex_formation
   KLMA_50360_folding [cell envelope] -> r 1338 8 rvs complex [cytoplasm]

11299. r_1339_8_fwd_complex_formation
   KLMA_50360_folding [cell envelope] -> r 1339 8 fwd complex [cytoplasm]

11300. r_1339_8_rvs_complex_formation
   KLMA_50360_folding [cell envelope] -> r 1339 8 rvs complex [cytoplasm]

11301. r_1343_8_fwd_complex_formation
   KLMA_50360_folding [cell envelope] -> r 1343 8 fwd complex [cytoplasm]

11302. r_1343_8_rvs_complex_formation
   KLMA_50360_folding [cell envelope] -> r 1343 8 rvs complex [cytoplasm]

11303. r_1344_8_fwd_complex_formation
   KLMA_50360_folding [cell envelope] -> r 1344 8 fwd complex [cytoplasm]

11304. r_1344_8_rvs_complex_formation
   KLMA_50360_folding [cell envelope] -> r 1344 8 rvs complex [cytoplasm]

11305. r_1350_8_fwd_complex_formation
   KLMA_50360_folding [cell envelope] -> r 1350 8 fwd complex [cytoplasm]

11306. r_1350_8_rvs_complex_formation
   KLMA_50360_folding [cell envelope] -> r 1350 8 rvs complex [cytoplasm]

11307. r_1355_8_fwd_complex_formation
   KLMA_50360_folding [cell envelope] -> r 1355 8 fwd complex [cytoplasm]

11308. r_1355_8_rvs_complex_formation
   KLMA_50360_folding [cell envelope] -> r 1355 8 rvs complex [cytoplasm]

11309. r_1380_8_fwd_complex_formation
   KLMA_50360_folding [cell envelope] -> r 1380 8 fwd complex [cytoplasm]

11310. r_1380_8_rvs_complex_formation
   KLMA_50360_folding [cell envelope] -> r 1380 8 rvs complex [cytoplasm]

11311. r_1381_8_fwd_complex_formation
   KLMA_50360_folding [cell envelope] -> r 1381 8 fwd complex [cytoplasm]

11312. r_1381_8_rvs_complex_formation
   KLMA_50360_folding [cell envelope] -> r 1381 8 rvs complex [cytoplasm]

11313. r_1382_9_fwd_complex_formation
   KLMA_50360_folding [cell envelope] -> r 1382 9 fwd complex [cytoplasm]

11314. r_1382_9_rvs_complex_formation
   KLMA_50360_folding [cell envelope] -> r 1382 9 rvs complex [cytoplasm]

11315. r_1383_3_fwd_complex_formation
   KLMA_50360_folding [cell envelope] -> r 1383 3 fwd complex [cytoplasm]

11316. r_1383_3_rvs_complex_formation
   KLMA_50360_folding [cell envelope] -> r 1383 3 rvs complex [cytoplasm]

11317. r_1390_8_fwd_complex_formation
   KLMA_50360_folding [cell envelope] -> r 1390 8 fwd complex [cytoplasm]

11318. r_1390_8_rvs_complex_formation
   KLMA_50360_folding [cell envelope] -> r 1390 8 rvs complex [cytoplasm]

11319. r_1392_8_fwd_complex_formation
   KLMA_50360_folding [cell envelope] -> r 1392 8 fwd complex [cytoplasm]

11320. r_1392_8_rvs_complex_formation
   KLMA_50360_folding [cell envelope] -> r 1392 8 rvs complex [cytoplasm]

11321. r_1395_7_fwd_complex_formation
   KLMA_50360_folding [cell envelope] -> r 1395 7 fwd complex [cytoplasm]

11322. r_1395_7_rvs_complex_formation
   KLMA_50360_folding [cell envelope] -> r 1395 7 rvs complex [cytoplasm]

11323. r_1398_8_fwd_complex_formation
   KLMA_50360_folding [cell envelope] -> r 1398 8 fwd complex [cytoplasm]

11324. r_1398_8_rvs_complex_formation
   KLMA_50360_folding [cell envelope] -> r 1398 8 rvs complex [cytoplasm]

11325. r_1426_7_fwd_complex_formation
   KLMA_50360_folding [cell envelope] -> r 1426 7 fwd complex [cytoplasm]

11326. r_1426_7_rvs_complex_formation
   KLMA_50360_folding [cell envelope] -> r 1426 7 rvs complex [cytoplasm]

11327. r_1434_7_fwd_complex_formation
   KLMA_50360_folding [cell envelope] -> r 1434 7 fwd complex [cytoplasm]

11328. r_1434_7_rvs_complex_formation
   KLMA_50360_folding [cell envelope] -> r 1434 7 rvs complex [cytoplasm]

11329. KLMA_50361_Post_translation_PSTA_sec_BIP_NEFS_complex
   14 ATP [cytoplasm] + 14 H2O [cytoplasm] + KLMA 50361 translocate 3 [cytoplasm] -> 14 H+ [cytoplasm] + 14 ADP [cytoplasm] + 14 phosphate [cytoplasm] + KLMA_50361 [endoplasmic reticulum]

11330. KLMA_50361_Survaliancecplx formation of misfoled protein_Yos9p_Hrd1p_Hrd3p (KLMA_50361_ERADL_sec_Sbh1p_Sss1p_Ssh1p_Cdc48p_Ubx2p_Ufd1p_Npl4p_complex)
   8 Ubiquitin for Transfer [cytoplasm] + KLMA_50361_misf_G5 [endoplasmic reticulum] -> 8 Ubiquitin [cytoplasm] + KLMA 50361 misf G6 [cytoplasm]

11331. KLMA 50361 mature LDSV Arf1p Sec3p Sec5p Sec6p Sec8p Sec10p Sec15p Exo70p Exo84p Sec4p Chc1p Clc1p (KLMA_50361_LDSV_sec_Arf1p_Sec3p_Sec5p_Sec6p_Sec8p_Sec10p_Sec15p_Exo70p_Exo84p_Sec4p_Chc1p_Clc1p_complex)
   H2O [cytoplasm] + GTP [cytoplasm] + KLMA 50361 mature[Golgi] [Golgi] -> H+ [cytoplasm] + phosphate [cytoplasm] + GDP [cytoplasm] + KLMA_50361_folding [cell envelope]

11332. r_1321_9_fwd_complex_formation
   KLMA_50361_folding [cell envelope] -> r 1321 9 fwd complex [cytoplasm]

11333. r_1321_9_rvs_complex_formation
   KLMA_50361_folding [cell envelope] -> r 1321 9 rvs complex [cytoplasm]

11334. r_1323_9_fwd_complex_formation
   KLMA_50361_folding [cell envelope] -> r 1323 9 fwd complex [cytoplasm]

11335. r_1323_9_rvs_complex_formation
   KLMA_50361_folding [cell envelope] -> r 1323 9 rvs complex [cytoplasm]

11336. r_1324_9_fwd_complex_formation
   KLMA_50361_folding [cell envelope] -> r 1324 9 fwd complex [cytoplasm]

11337. r_1324_9_rvs_complex_formation
   KLMA_50361_folding [cell envelope] -> r 1324 9 rvs complex [cytoplasm]

11338. r_1326_8_fwd_complex_formation
   KLMA_50361_folding [cell envelope] -> r 1326 8 fwd complex [cytoplasm]

11339. r_1326_8_rvs_complex_formation
   KLMA_50361_folding [cell envelope] -> r 1326 8 rvs complex [cytoplasm]

11340. r_1331_9_fwd_complex_formation
   KLMA_50361_folding [cell envelope] -> r 1331 9 fwd complex [cytoplasm]

11341. r_1331_9_rvs_complex_formation
   KLMA_50361_folding [cell envelope] -> r 1331 9 rvs complex [cytoplasm]

11342. r_1334_9_fwd_complex_formation
   KLMA_50361_folding [cell envelope] -> r 1334 9 fwd complex [cytoplasm]

11343. r_1334_9_rvs_complex_formation
   KLMA_50361_folding [cell envelope] -> r 1334 9 rvs complex [cytoplasm]

11344. r_1335_9_fwd_complex_formation
   KLMA_50361_folding [cell envelope] -> r 1335 9 fwd complex [cytoplasm]

11345. r_1335_9_rvs_complex_formation
   KLMA_50361_folding [cell envelope] -> r 1335 9 rvs complex [cytoplasm]

11346. r_1336_9_fwd_complex_formation
   KLMA_50361_folding [cell envelope] -> r 1336 9 fwd complex [cytoplasm]

11347. r_1336_9_rvs_complex_formation
   KLMA_50361_folding [cell envelope] -> r 1336 9 rvs complex [cytoplasm]

11348. r_1337_9_fwd_complex_formation
   KLMA_50361_folding [cell envelope] -> r 1337 9 fwd complex [cytoplasm]

11349. r_1337_9_rvs_complex_formation
   KLMA_50361_folding [cell envelope] -> r 1337 9 rvs complex [cytoplasm]

11350. r_1338_9_fwd_complex_formation
   KLMA_50361_folding [cell envelope] -> r 1338 9 fwd complex [cytoplasm]

11351. r_1338_9_rvs_complex_formation
   KLMA_50361_folding [cell envelope] -> r 1338 9 rvs complex [cytoplasm]

11352. r_1339_9_fwd_complex_formation
   KLMA_50361_folding [cell envelope] -> r 1339 9 fwd complex [cytoplasm]

11353. r_1339_9_rvs_complex_formation
   KLMA_50361_folding [cell envelope] -> r 1339 9 rvs complex [cytoplasm]

11354. r_1343_9_fwd_complex_formation
   KLMA_50361_folding [cell envelope] -> r 1343 9 fwd complex [cytoplasm]

11355. r_1343_9_rvs_complex_formation
   KLMA_50361_folding [cell envelope] -> r 1343 9 rvs complex [cytoplasm]

11356. r_1344_9_fwd_complex_formation
   KLMA_50361_folding [cell envelope] -> r 1344 9 fwd complex [cytoplasm]

11357. r_1344_9_rvs_complex_formation
   KLMA_50361_folding [cell envelope] -> r 1344 9 rvs complex [cytoplasm]

11358. r_1350_9_fwd_complex_formation
   KLMA_50361_folding [cell envelope] -> r 1350 9 fwd complex [cytoplasm]

11359. r_1350_9_rvs_complex_formation
   KLMA_50361_folding [cell envelope] -> r 1350 9 rvs complex [cytoplasm]

11360. r_1355_9_fwd_complex_formation
   KLMA_50361_folding [cell envelope] -> r 1355 9 fwd complex [cytoplasm]

11361. r_1355_9_rvs_complex_formation
   KLMA_50361_folding [cell envelope] -> r 1355 9 rvs complex [cytoplasm]

11362. r_1380_9_fwd_complex_formation
   KLMA_50361_folding [cell envelope] -> r 1380 9 fwd complex [cytoplasm]

11363. r_1380_9_rvs_complex_formation
   KLMA_50361_folding [cell envelope] -> r 1380 9 rvs complex [cytoplasm]

11364. r_1381_9_fwd_complex_formation
   KLMA_50361_folding [cell envelope] -> r 1381 9 fwd complex [cytoplasm]

11365. r_1381_9_rvs_complex_formation
   KLMA_50361_folding [cell envelope] -> r 1381 9 rvs complex [cytoplasm]

11366. r_1382_10_fwd_complex_formation
   KLMA_50361_folding [cell envelope] -> r 1382 10 fwd complex [cytoplasm]

11367. r_1382_10_rvs_complex_formation
   KLMA_50361_folding [cell envelope] -> r 1382 10 rvs complex [cytoplasm]

11368. r_1383_4_fwd_complex_formation
   KLMA_50361_folding [cell envelope] -> r 1383 4 fwd complex [cytoplasm]

11369. r_1383_4_rvs_complex_formation
   KLMA_50361_folding [cell envelope] -> r 1383 4 rvs complex [cytoplasm]

11370. r_1390_9_fwd_complex_formation
   KLMA_50361_folding [cell envelope] -> r 1390 9 fwd complex [cytoplasm]

11371. r_1390_9_rvs_complex_formation
   KLMA_50361_folding [cell envelope] -> r 1390 9 rvs complex [cytoplasm]

11372. r_1392_9_fwd_complex_formation
   KLMA_50361_folding [cell envelope] -> r 1392 9 fwd complex [cytoplasm]

11373. r_1392_9_rvs_complex_formation
   KLMA_50361_folding [cell envelope] -> r 1392 9 rvs complex [cytoplasm]

11374. r_1395_8_fwd_complex_formation
   KLMA_50361_folding [cell envelope] -> r 1395 8 fwd complex [cytoplasm]

11375. r_1395_8_rvs_complex_formation
   KLMA_50361_folding [cell envelope] -> r 1395 8 rvs complex [cytoplasm]

11376. r_1398_9_fwd_complex_formation
   KLMA_50361_folding [cell envelope] -> r 1398 9 fwd complex [cytoplasm]

11377. r_1398_9_rvs_complex_formation
   KLMA_50361_folding [cell envelope] -> r 1398 9 rvs complex [cytoplasm]

11378. r_1426_8_fwd_complex_formation
   KLMA_50361_folding [cell envelope] -> r 1426 8 fwd complex [cytoplasm]

11379. r_1426_8_rvs_complex_formation
   KLMA_50361_folding [cell envelope] -> r 1426 8 rvs complex [cytoplasm]

11380. r_1434_8_fwd_complex_formation
   KLMA_50361_folding [cell envelope] -> r 1434 8 fwd complex [cytoplasm]

11381. r_1434_8_rvs_complex_formation
   KLMA_50361_folding [cell envelope] -> r 1434 8 rvs complex [cytoplasm]

11382. KLMA_50362 Signal peptidase (KLMA_50362_co_translation_TC_sec_SPC_complex)
   H2O [cytoplasm] + KLMA 50362 translocate 3 [cytoplasm] -> KLMA_50362 [endoplasmic reticulum] + KLMA_50362_sp [endoplasmic reticulum]

11383. KLMA_50362_export sp to cytosol (KLMA_50362_export_sp_to_c)
   KLMA_50362_sp [endoplasmic reticulum] -> KLMA 50362 sp [cytoplasm]

11384. KLMA_50362_Survaliancecplx formation of misfoled protein_Yos9p_Hrd1p_Hrd3p (KLMA_50362_ERADL_sec_Sbh1p_Sss1p_Ssh1p_Cdc48p_Ubx2p_Ufd1p_Npl4p_complex)
   8 Ubiquitin for Transfer [cytoplasm] + KLMA_50362_misf_G5 [endoplasmic reticulum] -> 8 Ubiquitin [cytoplasm] + KLMA 50362 misf G6 [cytoplasm]

11385. KLMA 50362 mature LDSV Arf1p Sec3p Sec5p Sec6p Sec8p Sec10p Sec15p Exo70p Exo84p Sec4p Chc1p Clc1p (KLMA_50362_LDSV_sec_Arf1p_Sec3p_Sec5p_Sec6p_Sec8p_Sec10p_Sec15p_Exo70p_Exo84p_Sec4p_Chc1p_Clc1p_complex)
   H2O [cytoplasm] + GTP [cytoplasm] + KLMA 50362 mature[Golgi] [Golgi] -> H+ [cytoplasm] + phosphate [cytoplasm] + GDP [cytoplasm] + KLMA_50362_folding [cell envelope]

11386. r_1321_10_fwd_complex_formation
   KLMA_50362_folding [cell envelope] -> r 1321 10 fwd complex [cytoplasm]

11387. r_1321_10_rvs_complex_formation
   KLMA_50362_folding [cell envelope] -> r 1321 10 rvs complex [cytoplasm]

11388. r_1323_10_fwd_complex_formation
   KLMA_50362_folding [cell envelope] -> r 1323 10 fwd complex [cytoplasm]

11389. r_1323_10_rvs_complex_formation
   KLMA_50362_folding [cell envelope] -> r 1323 10 rvs complex [cytoplasm]

11390. r_1324_10_fwd_complex_formation
   KLMA_50362_folding [cell envelope] -> r 1324 10 fwd complex [cytoplasm]

11391. r_1324_10_rvs_complex_formation
   KLMA_50362_folding [cell envelope] -> r 1324 10 rvs complex [cytoplasm]

11392. r_1326_9_fwd_complex_formation
   KLMA_50362_folding [cell envelope] -> r 1326 9 fwd complex [cytoplasm]

11393. r_1326_9_rvs_complex_formation
   KLMA_50362_folding [cell envelope] -> r 1326 9 rvs complex [cytoplasm]

11394. r_1331_10_fwd_complex_formation
   KLMA_50362_folding [cell envelope] -> r 1331 10 fwd complex [cytoplasm]

11395. r_1331_10_rvs_complex_formation
   KLMA_50362_folding [cell envelope] -> r 1331 10 rvs complex [cytoplasm]

11396. r_1334_10_fwd_complex_formation
   KLMA_50362_folding [cell envelope] -> r 1334 10 fwd complex [cytoplasm]

11397. r_1334_10_rvs_complex_formation
   KLMA_50362_folding [cell envelope] -> r 1334 10 rvs complex [cytoplasm]

11398. r_1335_10_fwd_complex_formation
   KLMA_50362_folding [cell envelope] -> r 1335 10 fwd complex [cytoplasm]

11399. r_1335_10_rvs_complex_formation
   KLMA_50362_folding [cell envelope] -> r 1335 10 rvs complex [cytoplasm]

11400. r_1336_10_fwd_complex_formation
   KLMA_50362_folding [cell envelope] -> r 1336 10 fwd complex [cytoplasm]

11401. r_1336_10_rvs_complex_formation
   KLMA_50362_folding [cell envelope] -> r 1336 10 rvs complex [cytoplasm]

11402. r_1337_10_fwd_complex_formation
   KLMA_50362_folding [cell envelope] -> r 1337 10 fwd complex [cytoplasm]

11403. r_1337_10_rvs_complex_formation
   KLMA_50362_folding [cell envelope] -> r 1337 10 rvs complex [cytoplasm]

11404. r_1338_10_fwd_complex_formation
   KLMA_50362_folding [cell envelope] -> r 1338 10 fwd complex [cytoplasm]

11405. r_1338_10_rvs_complex_formation
   KLMA_50362_folding [cell envelope] -> r 1338 10 rvs complex [cytoplasm]

11406. r_1339_10_fwd_complex_formation
   KLMA_50362_folding [cell envelope] -> r 1339 10 fwd complex [cytoplasm]

11407. r_1339_10_rvs_complex_formation
   KLMA_50362_folding [cell envelope] -> r 1339 10 rvs complex [cytoplasm]

11408. r_1343_10_fwd_complex_formation
   KLMA_50362_folding [cell envelope] -> r 1343 10 fwd complex [cytoplasm]

11409. r_1343_10_rvs_complex_formation
   KLMA_50362_folding [cell envelope] -> r 1343 10 rvs complex [cytoplasm]

11410. r_1344_10_fwd_complex_formation
   KLMA_50362_folding [cell envelope] -> r 1344 10 fwd complex [cytoplasm]

11411. r_1344_10_rvs_complex_formation
   KLMA_50362_folding [cell envelope] -> r 1344 10 rvs complex [cytoplasm]

11412. r_1350_10_fwd_complex_formation
   KLMA_50362_folding [cell envelope] -> r 1350 10 fwd complex [cytoplasm]

11413. r_1350_10_rvs_complex_formation
   KLMA_50362_folding [cell envelope] -> r 1350 10 rvs complex [cytoplasm]

11414. r_1355_10_fwd_complex_formation
   KLMA_50362_folding [cell envelope] -> r 1355 10 fwd complex [cytoplasm]

11415. r_1355_10_rvs_complex_formation
   KLMA_50362_folding [cell envelope] -> r 1355 10 rvs complex [cytoplasm]

11416. r_1380_10_fwd_complex_formation
   KLMA_50362_folding [cell envelope] -> r 1380 10 fwd complex [cytoplasm]

11417. r_1380_10_rvs_complex_formation
   KLMA_50362_folding [cell envelope] -> r 1380 10 rvs complex [cytoplasm]

11418. r_1381_10_fwd_complex_formation
   KLMA_50362_folding [cell envelope] -> r 1381 10 fwd complex [cytoplasm]

11419. r_1381_10_rvs_complex_formation
   KLMA_50362_folding [cell envelope] -> r 1381 10 rvs complex [cytoplasm]

11420. r_1382_11_fwd_complex_formation
   KLMA_50362_folding [cell envelope] -> r 1382 11 fwd complex [cytoplasm]

11421. r_1382_11_rvs_complex_formation
   KLMA_50362_folding [cell envelope] -> r 1382 11 rvs complex [cytoplasm]

11422. r_1383_5_fwd_complex_formation
   KLMA_50362_folding [cell envelope] -> r 1383 5 fwd complex [cytoplasm]

11423. r_1383_5_rvs_complex_formation
   KLMA_50362_folding [cell envelope] -> r 1383 5 rvs complex [cytoplasm]

11424. r_1390_10_fwd_complex_formation
   KLMA_50362_folding [cell envelope] -> r 1390 10 fwd complex [cytoplasm]

11425. r_1390_10_rvs_complex_formation
   KLMA_50362_folding [cell envelope] -> r 1390 10 rvs complex [cytoplasm]

11426. r_1392_10_fwd_complex_formation
   KLMA_50362_folding [cell envelope] -> r 1392 10 fwd complex [cytoplasm]

11427. r_1392_10_rvs_complex_formation
   KLMA_50362_folding [cell envelope] -> r 1392 10 rvs complex [cytoplasm]

11428. r_1395_9_fwd_complex_formation
   KLMA_50362_folding [cell envelope] -> r 1395 9 fwd complex [cytoplasm]

11429. r_1395_9_rvs_complex_formation
   KLMA_50362_folding [cell envelope] -> r 1395 9 rvs complex [cytoplasm]

11430. r_1398_10_fwd_complex_formation
   KLMA_50362_folding [cell envelope] -> r 1398 10 fwd complex [cytoplasm]

11431. r_1398_10_rvs_complex_formation
   KLMA_50362_folding [cell envelope] -> r 1398 10 rvs complex [cytoplasm]

11432. r_1426_9_fwd_complex_formation
   KLMA_50362_folding [cell envelope] -> r 1426 9 fwd complex [cytoplasm]

11433. r_1426_9_rvs_complex_formation
   KLMA_50362_folding [cell envelope] -> r 1426 9 rvs complex [cytoplasm]

11434. r_1434_9_fwd_complex_formation
   KLMA_50362_folding [cell envelope] -> r 1434 9 fwd complex [cytoplasm]

11435. r_1434_9_rvs_complex_formation
   KLMA_50362_folding [cell envelope] -> r 1434 9 rvs complex [cytoplasm]

11436. KLMA_50363_Post_translation_PSTA_sec_BIP_NEFS_complex
   14 ATP [cytoplasm] + 14 H2O [cytoplasm] + KLMA 50363 translocate 3 [cytoplasm] -> 14 H+ [cytoplasm] + 14 ADP [cytoplasm] + 14 phosphate [cytoplasm] + KLMA_50363 [endoplasmic reticulum]

11437. KLMA_50363_Survaliancecplx formation of misfoled protein_Yos9p_Hrd1p_Hrd3p (KLMA_50363_ERADL_sec_Sbh1p_Sss1p_Ssh1p_Cdc48p_Ubx2p_Ufd1p_Npl4p_complex)
   8 Ubiquitin for Transfer [cytoplasm] + KLMA_50363_misf_G5 [endoplasmic reticulum] -> 8 Ubiquitin [cytoplasm] + KLMA 50363 misf G6 [cytoplasm]

11438. KLMA 50363 mature LDSV Arf1p Sec3p Sec5p Sec6p Sec8p Sec10p Sec15p Exo70p Exo84p Sec4p Chc1p Clc1p (KLMA_50363_LDSV_sec_Arf1p_Sec3p_Sec5p_Sec6p_Sec8p_Sec10p_Sec15p_Exo70p_Exo84p_Sec4p_Chc1p_Clc1p_complex)
   H2O [cytoplasm] + GTP [cytoplasm] + KLMA 50363 mature[Golgi] [Golgi] -> H+ [cytoplasm] + phosphate [cytoplasm] + GDP [cytoplasm] + KLMA_50363_folding [cell envelope]

11439. r_1321_19_fwd_complex_formation
   KLMA_50363_folding [cell envelope] -> r 1321 19 fwd complex [cytoplasm]

11440. r_1321_19_rvs_complex_formation
   KLMA_50363_folding [cell envelope] -> r 1321 19 rvs complex [cytoplasm]

11441. r_1323_19_fwd_complex_formation
   KLMA_50363_folding [cell envelope] -> r 1323 19 fwd complex [cytoplasm]

11442. r_1323_19_rvs_complex_formation
   KLMA_50363_folding [cell envelope] -> r 1323 19 rvs complex [cytoplasm]

11443. r_1324_19_fwd_complex_formation
   KLMA_50363_folding [cell envelope] -> r 1324 19 fwd complex [cytoplasm]

11444. r_1324_19_rvs_complex_formation
   KLMA_50363_folding [cell envelope] -> r 1324 19 rvs complex [cytoplasm]

11445. r_1326_12_fwd_complex_formation
   KLMA_50363_folding [cell envelope] -> r 1326 12 fwd complex [cytoplasm]

11446. r_1326_12_rvs_complex_formation
   KLMA_50363_folding [cell envelope] -> r 1326 12 rvs complex [cytoplasm]

11447. r_1331_19_fwd_complex_formation
   KLMA_50363_folding [cell envelope] -> r 1331 19 fwd complex [cytoplasm]

11448. r_1331_19_rvs_complex_formation
   KLMA_50363_folding [cell envelope] -> r 1331 19 rvs complex [cytoplasm]

11449. r_1334_19_fwd_complex_formation
   KLMA_50363_folding [cell envelope] -> r 1334 19 fwd complex [cytoplasm]

11450. r_1334_19_rvs_complex_formation
   KLMA_50363_folding [cell envelope] -> r 1334 19 rvs complex [cytoplasm]

11451. r_1335_19_fwd_complex_formation
   KLMA_50363_folding [cell envelope] -> r 1335 19 fwd complex [cytoplasm]

11452. r_1335_19_rvs_complex_formation
   KLMA_50363_folding [cell envelope] -> r 1335 19 rvs complex [cytoplasm]

11453. r_1336_19_fwd_complex_formation
   KLMA_50363_folding [cell envelope] -> r 1336 19 fwd complex [cytoplasm]

11454. r_1336_19_rvs_complex_formation
   KLMA_50363_folding [cell envelope] -> r 1336 19 rvs complex [cytoplasm]

11455. r_1337_19_fwd_complex_formation
   KLMA_50363_folding [cell envelope] -> r 1337 19 fwd complex [cytoplasm]

11456. r_1337_19_rvs_complex_formation
   KLMA_50363_folding [cell envelope] -> r 1337 19 rvs complex [cytoplasm]

11457. r_1338_19_fwd_complex_formation
   KLMA_50363_folding [cell envelope] -> r 1338 19 fwd complex [cytoplasm]

11458. r_1338_19_rvs_complex_formation
   KLMA_50363_folding [cell envelope] -> r 1338 19 rvs complex [cytoplasm]

11459. r_1339_19_fwd_complex_formation
   KLMA_50363_folding [cell envelope] -> r 1339 19 fwd complex [cytoplasm]

11460. r_1339_19_rvs_complex_formation
   KLMA_50363_folding [cell envelope] -> r 1339 19 rvs complex [cytoplasm]

11461. r_1343_19_fwd_complex_formation
   KLMA_50363_folding [cell envelope] -> r 1343 19 fwd complex [cytoplasm]

11462. r_1343_19_rvs_complex_formation
   KLMA_50363_folding [cell envelope] -> r 1343 19 rvs complex [cytoplasm]

11463. r_1344_19_fwd_complex_formation
   KLMA_50363_folding [cell envelope] -> r 1344 19 fwd complex [cytoplasm]

11464. r_1344_19_rvs_complex_formation
   KLMA_50363_folding [cell envelope] -> r 1344 19 rvs complex [cytoplasm]

11465. r_1350_19_fwd_complex_formation
   KLMA_50363_folding [cell envelope] -> r 1350 19 fwd complex [cytoplasm]

11466. r_1350_19_rvs_complex_formation
   KLMA_50363_folding [cell envelope] -> r 1350 19 rvs complex [cytoplasm]

11467. r_1355_19_fwd_complex_formation
   KLMA_50363_folding [cell envelope] -> r 1355 19 fwd complex [cytoplasm]

11468. r_1355_19_rvs_complex_formation
   KLMA_50363_folding [cell envelope] -> r 1355 19 rvs complex [cytoplasm]

11469. r_1380_17_fwd_complex_formation
   KLMA_50363_folding [cell envelope] -> r 1380 17 fwd complex [cytoplasm]

11470. r_1380_17_rvs_complex_formation
   KLMA_50363_folding [cell envelope] -> r 1380 17 rvs complex [cytoplasm]

11471. r_1381_17_fwd_complex_formation
   KLMA_50363_folding [cell envelope] -> r 1381 17 fwd complex [cytoplasm]

11472. r_1381_17_rvs_complex_formation
   KLMA_50363_folding [cell envelope] -> r 1381 17 rvs complex [cytoplasm]

11473. r_1382_20_fwd_complex_formation
   KLMA_50363_folding [cell envelope] -> r 1382 20 fwd complex [cytoplasm]

11474. r_1382_20_rvs_complex_formation
   KLMA_50363_folding [cell envelope] -> r 1382 20 rvs complex [cytoplasm]

11475. r_1383_8_fwd_complex_formation
   KLMA_50363_folding [cell envelope] -> r 1383 8 fwd complex [cytoplasm]

11476. r_1383_8_rvs_complex_formation
   KLMA_50363_folding [cell envelope] -> r 1383 8 rvs complex [cytoplasm]

11477. r_1390_19_fwd_complex_formation
   KLMA_50363_folding [cell envelope] -> r 1390 19 fwd complex [cytoplasm]

11478. r_1390_19_rvs_complex_formation
   KLMA_50363_folding [cell envelope] -> r 1390 19 rvs complex [cytoplasm]

11479. r_1392_13_fwd_complex_formation
   KLMA_50363_folding [cell envelope] -> r 1392 13 fwd complex [cytoplasm]

11480. r_1392_13_rvs_complex_formation
   KLMA_50363_folding [cell envelope] -> r 1392 13 rvs complex [cytoplasm]

11481. r_1395_12_fwd_complex_formation
   KLMA_50363_folding [cell envelope] -> r 1395 12 fwd complex [cytoplasm]